One subsystem of filtered-Reactions.tbl (DriesClose/Validation-PaRMMoSaHN), a genome-scale metabolic model of an organism or community that the file does not name: 5 reactions and 2 genes.

1. alpha-D-Glucose 1-phosphate 1,6-phosphomutase, EC 5.4.2.2, 2.7.5.1
   Glucose-1-phosphate <=> D-glucose-6-phosphate  (cytosol)
   Genes: HFBJIN_01245

2. D-Ribose 1,5-phosphomutase, EC 5.4.2.7, 2.7.5.6
   Ribose 1-phosphate <=> ribose-5-phosphate  (cytosol)
   Genes: HFBJIN_01245 or HFBJIN_16230

3. alpha-D-Hexose 1-phosphate 1,6-phosphomutase, EC 5.4.2.2, 2.7.5.1
   alpha-D-Hexose 1-phosphate <=> alpha-D-Hexose 6-phosphate  (cytosol)
   Genes: HFBJIN_01245

4. alpha-D-glucose 1,6-phosphomutase, EC 5.4.2.2, 2.7.5.1
   Glucose-1-phosphate <=> beta-D-Glucose 6-phosphate  (cytosol)
   Genes: HFBJIN_01245

5. D-Ribose 1,5-phosphomutase, EC 5.4.2.7, 2.7.5.6
   Ribose 1-phosphate <=> alpha-D-Ribose 5-phosphate  (cytosol)
   Genes: HFBJIN_01245 or HFBJIN_16230

Subsystem: streptomycin biosynthesis